EMBL GEMs Pseudomonas fluorescens F113: Lysine metabolism
Organism: Pseudomonas fluorescens F113
16 reactions and 13 genes.
The model file names no subsystems; reactions are grouped by the subsystem or pathway that their identifiers have in BiGG, VMH, KEGG or MetaCyc, so a group may be only a fragment of its pathway.

- L-Lysine + O2 -> CO2 + H+ + H2O + 5-Aminopentanamide in the cytosol. Lysine oxygenase (EC 1.13.12.2), encoded by WP_014340534.1.
- H2O + 5-Aminopentanamide -> 5-Aminopentanoate + Ammonia in the cytosol. APENTAMAH (EC 3.5.1.30), encoded by WP_014340535.1.
- 2-Oxoglutarate + 5-Aminopentanoate <-> L-Glutamate + 5-Oxopentanoate in the cytosol. 5-aminopentanoate:2-oxoglutarate aminotransferase (EC 2.6.1.48), encoded by WP_014335937.1 or WP_014337759.1.
- L-Glutamate + 2 Oxoadipate <-> 2-Oxoglutarate + L 2 Aminoadipate in the cytosol. 2 aminoadipate transaminase (EC 2.6.1.39), no gene assigned.
- H2O + NAD+ + 5-Oxopentanoate -> 2 H+ + NADH + Glutarate in the cytosol. Glutarate-semialdehyde:NAD+ oxidoreductase (EC 1.2.1.20), encoded by HU749_RS19635 or gabD or WP_014337754.1.
- ATP + CoA + Glutarate -> ADP + Phosphate + Glutaryl-CoA in the cytosol. Glutaryl-CoA synthetase (EC 6.2.1.6), no gene assigned.
- FAD + H+ + Glutaryl-CoA -> Crotonoyl-CoA + CO2 + FADH2 in the cytosol. Glutaryl-CoA dehydrogenase (citosol) (EC 1.3.99.7), encoded by HU749_RS01675.
- L-Lysine <-> D-Lysine in the cytosol. Lysine racemase (EC 5.1.1.9), no gene assigned.
- Pyruvate + D-Lysine <-> D-Alanine + 6-Amino-2-oxohexanoate in the cytosol. D Lysinepyruvate aminotransferase, no gene assigned.
- 6-Amino-2-oxohexanoate <-> H2O + Delta1-Piperideine-2-carboxylate in the cytosol. PPD2CSPp spontaneous cyclization reaction, no gene assigned.
- H+ + NADPH + Delta1-Piperideine-2-carboxylate -> NADP+ + L-Pipecolate in the cytosol. L PipecolateNADP 2 oxidoreductase (EC 1.5.1.21), encoded by WP_014338256.1.
- O2 + L-Pipecolate -> H+ + Hydrogen peroxide + 2,3,4,5-Tetrahydropyridine-2-carboxylate in the cytosol. L Pipecolateoxygen 1 6 oxidoreductase (EC 1.5.3.7), encoded by WP_014336326.1.
- H+ + H2O + 2,3,4,5-Tetrahydropyridine-2-carboxylate <-> L 2 Aminoadipate 6 semialdehyde in the cytosol. AAPSAS (EC 1.2.1.31, 1.4.1.18), no gene assigned.
- H2O + NAD+ + L 2 Aminoadipate 6 semialdehyde -> 2 H+ + NADH + L 2 Aminoadipate in the cytosol. L-aminoadipate-semialdehyde dehydrogenase (NADH) (EC 1.2.1.31), encoded by WP_014336325.1.
- H+ + 2 Oxoadipate + Lipoamide -> CO2 + S-Glutaryldihydrolipoamide in the cytosol. 2 Oxoadipatelipoamde 2 oxidoreductase decarboxylating and acceptor succinylating (EC 1.2.4.2), encoded by WP_014339583.1.
- CoA + S-Glutaryldihydrolipoamide -> Dihydrolipoamide + Glutaryl-CoA in the cytosol. Glutaryl CoAdihydrolipoamide S succinyltransferase (EC 2.3.1.61), encoded by HU749_RS21825.

Genes: WP_014338256.1, WP_014336325.1, WP_014340535.1, WP_014335937.1, WP_014337759.1, HU749_RS21825, HU749_RS01675, WP_014336326.1, WP_014340534.1, WP_014339583.1, HU749_RS19635, gabD, WP_014337754.1